One subsystem of output_orthofinder_from_ec042 (PaulineGHG/aucomana), a genome-scale metabolic model of an organism or community that the file does not name: 4 reactions and 5 genes.

1. uroporphyrinogen decarboxylase
   uroporphyrinogen-III + 4 H+ -> coproporphyrinogen III + 4 CO2  (cytosol)
   Genes: UTI89_C3822

2. coproporphyrinogen III oxidase
   coproporphyrinogen III + 2 H+ + dioxygen -> protoporphyrinogen IX + 2 CO2 + 2 H2O  (cytosol)
   Genes: (UTI89_C2769) or (UTI89_C4034)

3. protoporphyrinogen oxidase
   protoporphyrinogen IX + 3 dioxygen -> protoporphyrin IX + 3 hydrogen peroxide  (cytosol)
   Genes: UTI89_C4435

4. Putative magnesium chelatase
   ATP + protoporphyrin IX + Mg2+ + H2O -> 3 H+ + Mg-protoporphyrin + phosphate + ADP  (cytosol)
   Genes: UTI89_C4322

Subsystem: 3,8-divinyl-chlorophyllide a biosynthesis III (aerobic, light independent)